Path2Models BMID000000141838: Alanine, aspartate and glutamate metabolism
Organism: Geodermatophilus obscurus (strain ATCC 25078 / DSM 43160 / JCM 3152 / G-20)
31 reactions and 62 genes.
The model assigns no subsystems; reactions are grouped by the KEGG pathway of their KEGG reaction, so a group may be only a fragment of its pathway. Arrows are two-way because the pipeline did not curate directions.

1. 5-phosphoribosylamine:diphosphate phospho-alpha-D-ribosyltransferase (glutamate-amidating), EC 2.4.2.14
   H2O + L-glutamine zwitterion + 5-phosphoribosyl diphosphate <=> diphosphate(3-) + 5-phosphonato-D-ribosylaminium(1-) + L-glutamate  (intracellular)
   Genes: Gobs_4758 or MetaCyc_GI00_4817_MONOMER

2. hydrogen-carbonate:L-glutamine amido-ligase (ADP-forming, carbamate-phosphorylating), EC 6.3.5.5
   H2O + 2 ATP + L-glutamine zwitterion + bicarbonate <=> 2 H(+) + carbamoyl phosphate(2-) + 2 ADP + L-glutamate + phosphate  (intracellular)
   Genes: Gobs_3132 or Gobs_3133 or Gobs_4702 or MetaCyc_GI00_154_MONOMER or MetaCyc_GI00_1497_MONOMER or MetaCyc_GI00_2451_MONOMER or MetaCyc_GI00_3165_MONOMER or MetaCyc_GI00_4419_MONOMER or MetaCyc_GI00_3166_MONOMER

3. carbamoyl-phosphate:L-aspartate carbamoyltransferase, EC 2.1.3.2
   H(+) + N-carbamoyl-L-aspartate(2-) + phosphate <=> carbamoyl phosphate(2-) + L-aspartate(1-)  (intracellular)
   Genes: Gobs_3136 or MetaCyc_GI00_3169_MONOMER

4. IMP:L-aspartate ligase (GDP-forming), EC 6.3.4.4
   H(+) + IMP(2-) + L-aspartate(1-) + GTP <=> 2 H(+) + GDP(2-) + N(6)-(1,2-dicarboxylatoethyl)-AMP(4-) + phosphate  (intracellular)
   Genes: Gobs_4777 or MetaCyc_GI00_4836_MONOMER

5. N6-(1,2-dicarboxyethyl)AMP AMP-lyase (fumarate-forming), EC 4.3.2.2
   AMP + fumarate(2-) <=> N(6)-(1,2-dicarboxylatoethyl)-AMP(4-)  (intracellular)
   Genes: Gobs_4771 or MetaCyc_GI00_4830_MONOMER

6. L-aspartate:L-glutamine amido-ligase (AMP-forming), EC 6.3.5.4
   H2O + ATP + L-glutamine zwitterion + L-aspartate(1-) <=> H(+) + diphosphate(3-) + AMP + L-asparagine zwitterion + L-glutamate  (intracellular)
   Genes: Gobs_3348 or Gobs_5018 or Gobs_2327 or Gobs_3212 or Gobs_3213 or MetaCyc_GI00_3386_MONOMER

7. L-Asparagine amidohydrolase, EC 3.5.1.1, 3.5.1.38, 3.5.5.4
   NH4(+) + L-aspartate(1-) <=> L-asparagine zwitterion + H2O  (intracellular)
   Genes: Gobs_2327 or Gobs_3348 or Gobs_5018 or MetaCyc_GI00_2355_MONOMER or MetaCyc_GI00_4679_MONOMER

8. L-aspartate:ammonia ligase (AMP-forming), EC 6.3.1.1, 6.3.5.4
   H(+) + diphosphate(3-) + AMP + L-asparagine zwitterion <=> NH4(+) + ATP + L-aspartate(1-)  (intracellular)
   Genes: Gobs_2327 or Gobs_3348 or Gobs_5018 or MetaCyc_GI00_3386_MONOMER

9. aspartate racemase, EC 5.1.1.13
   D-aspartate(1-) <=> L-aspartate(1-)  (intracellular)
   Genes: Gobs_2649 or MetaCyc_GI00_2678_MONOMER

10. L-Aspartic acid:oxygen oxidoreductase (deaminating), EC 1.4.3.15, 1.4.3.16, 1.4.3.2
   H2O + dioxygen + L-aspartate(1-) <=> NH4(+) + hydrogen peroxide + oxaloacetate  (intracellular)
   Genes: Gobs_0634

11. L-Alanine:NAD+ oxidoreductase (deaminating), EC 1.4.1.1
   H2O + L-alanine zwitterion + NAD(+) <=> H(+) + NADH(2-) + NH4(+) + pyruvate  (intracellular)
   Genes: Gobs_1930 or Gobs_2995 or MetaCyc_GI00_1958_MONOMER or MetaCyc_GI00_3025_MONOMER

12. Succinate-semialdehyde:NAD+ oxidoreductase, EC 1.2.1.16, 1.2.1.24
   2 H(+) + NADH(2-) + succinate(2-) <=> 4-oxobutanoate + H2O + NAD(+)  (intracellular)
   Genes: Gobs_2216 or Gobs_2828 or Gobs_3617 or Gobs_4194 or MetaCyc_GI00_2857_MONOMER

13. L-glutamate:NAD+ oxidoreductase (transaminating), EC 1.4.1.14
   H(+) + NADH(2-) + 2-oxoglutarate + L-glutamine zwitterion <=> NAD(+) + 2 L-glutamate  (intracellular)
   Genes: Gobs_3212 or Gobs_3213 or Gobs_2605 or Gobs_4441 or Gobs_3348 or Gobs_5018

14. L-Glutamate:NADP+ oxidoreductase (transaminating), EC 1.4.1.13
   H(+) + 2-oxoglutarate + L-glutamine zwitterion + NADPH <=> NADP(+) + 2 L-glutamate  (intracellular)
   Genes: Gobs_3212 or Gobs_3213 or Gobs_2605 or Gobs_4441 or Gobs_3348 or Gobs_5018

15. L-glutamate:NAD+ oxidoreductase (deaminating), EC 1.4.1.2, 1.4.1.3, 1.4.1.4
   H2O + NAD(+) + L-glutamate <=> H(+) + NADH(2-) + NH4(+) + 2-oxoglutarate  (intracellular)
   Genes: Gobs_2605 or Gobs_4441 or Gobs_3212 or Gobs_3213 or MetaCyc_GI00_1752_MONOMER or MetaCyc_GI00_2633_MONOMER or MetaCyc_GI00_5051_MONOMER

16. L-Glutamate:NADP+ oxidoreductase (deaminating), EC 1.4.1.13, 1.4.1.2, 1.4.1.3, 1.4.1.4
   H2O + NADP(+) + L-glutamate <=> H(+) + NH4(+) + 2-oxoglutarate + NADPH  (intracellular)
   Genes: Gobs_4441 or Gobs_2605 or Gobs_3212 or Gobs_3213

17. 4-aminobutanoate:2-oxoglutarate aminotransferase, EC 2.6.1.19
   4-oxobutanoate + L-glutamate <=> 4-aminobutanoate + 2-oxoglutarate  (intracellular)
   Genes: Gobs_1723 or MetaCyc_GI00_1751_MONOMER

18. 4-aminobutyrate transaminase (pyruvate dependent), EC 2.6.1.-, 2.6.1.96
   4-oxobutanoate + L-alanine zwitterion <=> 4-aminobutanoate + pyruvate  (intracellular)
   Genes: Gobs_1723

19. L-Alanine:2-oxoglutarate aminotransferase, EC 2.6.1.2
   pyruvate + L-glutamate <=> 2-oxoglutarate + L-alanine zwitterion  (intracellular)
   Genes: Gobs_1930 or Gobs_2995

20. L-Alanine:glyoxylate aminotransferase, EC 2.6.1.44
   pyruvate + glycine <=> L-alanine zwitterion + glyoxylate  (intracellular)
   Genes: Gobs_1930 or Gobs_2995

21. L-alanine:oxaloacetate aminotransferase, EC 2.6.1.12
   pyruvate + L-aspartate(1-) <=> L-alanine zwitterion + oxaloacetate  (intracellular)
   Genes: Gobs_1930 or Gobs_2995

22. D-Aspartate:oxygen oxidoreductase (deaminating), EC 1.4.3.1, 1.4.3.15
   H2O + dioxygen + D-aspartate(1-) <=> NH4(+) + hydrogen peroxide + oxaloacetate  (intracellular)
   Genes: MetaCyc_GI00_3546_MONOMER

23. L-Glutamate:ammonia ligase (ADP-forming), EC 6.3.1.2
   H(+) + L-glutamine zwitterion + ADP + phosphate <=> NH4(+) + ATP + L-glutamate  (intracellular)
   Genes: Gobs_3373 or Gobs_3398 or MetaCyc_GI00_3411_MONOMER or MetaCyc_GI00_3436_MONOMER

24. (S)-1-pyrroline-5-carboxylate:NAD+ oxidoreductase, EC 1.5.1.-, 1.5.1.12
   2 H2O + (S)-1-pyrroline-5-carboxylate + NAD(+) <=> H(+) + NADH(2-) + L-glutamate  (intracellular)
   Genes: Gobs_1425

25. (S)-1-pyrroline-5-carboxylate:NADP+ oxidoreductase, EC 1.5.1.12
   2 H2O + (S)-1-pyrroline-5-carboxylate + NADP(+) <=> H(+) + NADPH + L-glutamate  (intracellular)
   Genes: Gobs_1425 or MetaCyc_GI00_1447_MONOMER

26. L-glutamine:D-fructose-6-phosphate isomerase (deaminating), EC 2.6.1.16
   L-glutamine zwitterion + beta-D-fructofuranose 6-phosphate(2-) <=> 2-ammonio-2-deoxy-D-glucopyranose 6-phosphate(1-) + L-glutamate  (intracellular)
   Genes: Gobs_4465 or Gobs_2081 or MetaCyc_GI00_4517_MONOMER

27. L-Glutamine amidohydrolase, EC 1.4.1.13, 1.4.7.1, 3.5.1.2, 3.5.1.38, 4.3.3.6, 6.3.5.4, 6.3.5.5
   H2O + L-glutamine zwitterion <=> NH4(+) + L-glutamate  (intracellular)
   Genes: Gobs_3373 or Gobs_3398 or MetaCyc_GI00_154_MONOMER or MetaCyc_GI00_1497_MONOMER or MetaCyc_GI00_2180_MONOMER or MetaCyc_GI00_2355_MONOMER or MetaCyc_GI00_2451_MONOMER or MetaCyc_GI00_3165_MONOMER or MetaCyc_GI00_4419_MONOMER or MetaCyc_GI00_3166_MONOMER or MetaCyc_GI00_3251_MONOMER or MetaCyc_GI00_3386_MONOMER

28. Carbon-dioxide:ammonia ligase (ADP-forming,carbamate-phosphorylating), EC 6.3.4.16
   3 H(+) + carbamoyl phosphate(2-) + 2 ADP + phosphate <=> CO(2) + NH4(+) + H2O + 2 ATP  (intracellular)
   Genes: Gobs_0182 or MetaCyc_GI00_3165_MONOMER

29. Succinate-semialdehyde:NADP+ oxidoreductase, EC 1.2.1.16, 1.2.1.79
   2 H(+) + succinate(2-) + NADPH <=> 4-oxobutanoate + H2O + NADP(+)  (intracellular)
   Genes: Gobs_2216 or Gobs_2828 or Gobs_3617 or Gobs_4194 or MetaCyc_GI00_2244_MONOMER or MetaCyc_GI00_2857_MONOMER

30. L-Citrulline:L-aspartate ligase (AMP-forming), EC 6.3.4.5
   H(+) + diphosphate(3-) + AMP + (N(omega)-L-arginino)succinate(1-) <=> L-citrulline zwitterion + ATP + L-aspartate(1-)  (intracellular)
   Genes: Gobs_2201 or MetaCyc_GI00_2229_MONOMER

31. 2-(Nomega-L-arginino)succinate arginine-lyase (fumarate-forming), EC 4.3.2.1
   L-argininium(1+) + fumarate(2-) <=> (N(omega)-L-arginino)succinate(1-)  (intracellular)
   Genes: Gobs_3022 or MetaCyc_GI00_3055_MONOMER

Genes: Gobs_4758, MetaCyc_GI00_4817_MONOMER, Gobs_4771, MetaCyc_GI00_4830_MONOMER, Gobs_4777, MetaCyc_GI00_4836_MONOMER, Gobs_3132, Gobs_3133, Gobs_4702, MetaCyc_GI00_154_MONOMER, MetaCyc_GI00_1497_MONOMER, MetaCyc_GI00_2451_MONOMER, MetaCyc_GI00_3165_MONOMER, MetaCyc_GI00_4419_MONOMER, MetaCyc_GI00_3166_MONOMER, Gobs_3136, MetaCyc_GI00_3169_MONOMER, Gobs_3348, Gobs_5018, Gobs_2327, Gobs_3212, Gobs_3213, MetaCyc_GI00_3386_MONOMER, MetaCyc_GI00_2355_MONOMER, MetaCyc_GI00_4679_MONOMER, Gobs_2649, MetaCyc_GI00_2678_MONOMER, Gobs_0634, Gobs_2201, MetaCyc_GI00_2229_MONOMER, Gobs_3022, MetaCyc_GI00_3055_MONOMER, Gobs_1930, Gobs_2995, MetaCyc_GI00_1958_MONOMER, MetaCyc_GI00_3025_MONOMER, Gobs_2216, Gobs_2828, Gobs_3617, Gobs_4194, MetaCyc_GI00_2857_MONOMER, MetaCyc_GI00_2244_MONOMER, Gobs_2605, Gobs_4441, MetaCyc_GI00_1752_MONOMER, MetaCyc_GI00_2633_MONOMER, MetaCyc_GI00_5051_MONOMER, Gobs_1723, MetaCyc_GI00_1751_MONOMER, Gobs_3373, Gobs_3398, MetaCyc_GI00_3411_MONOMER, MetaCyc_GI00_3436_MONOMER, Gobs_1425, MetaCyc_GI00_1447_MONOMER, Gobs_4465, Gobs_2081, MetaCyc_GI00_4517_MONOMER, MetaCyc_GI00_2180_MONOMER, MetaCyc_GI00_3251_MONOMER, Gobs_0182, MetaCyc_GI00_3546_MONOMER